Various types of N-glycan biosynthesis in Methanobrevibacter smithii (strain PS / ATCC 35061 / DSM 861)
Subsystem of Path2Models BMID000000140543, a genome-scale metabolic model of Methanobrevibacter smithii (strain PS / ATCC 35061 / DSM 861). It holds 1 reaction and 1 gene.
The model assigns no subsystems; reactions are grouped by the KEGG pathway of their KEGG reaction, so a group may be only a fragment of its pathway. Arrows are two-way because the pipeline did not curate directions.

- Dolichyl diphosphate + MNXM9288 <-> Protein asparagine + MNXM9308 in the intracellular. R05976_c (EC 2.4.99.18), encoded by MSM_RS03575.